Reactions with no subsystem in Bacteroidales bacterium UBA3672 (part 2 of 2)
Subsystem of 1950496.0 (lanl/friendlyNets), a genome-scale metabolic model of Bacteroidales bacterium UBA3672. It holds 209 reactions and 145 genes.

100. CTP:pyruvate 2-O-phosphotransferase, EC 2.7.1.40
   CTP + Pyruvate -> Phosphoenolpyruvate + H+ + CDP  (cytosol)
   Genes: MDA3821695.1

101. 3-(indol-3-yl)pyruvate:ferredoxin oxidoreductase (decarboxylating,CoA-indole-acetylating), EC 1.2.7.8
   Indolepyruvate + CoA + Oxidizedferredoxin <-> S-2-(Indol-3-yl)acetyl-CoA + CO2 + Reducedferredoxin  (cytosol)
   Genes: MDA3822420.1

102. isopentadecanoyl-Diacylglycerol kinase, EC 2.7.1.107
   1,2-Diisopentadecanoyl-sn-glycerol + ATP <-> 1,2-diisopentadecanoyl-sn-glycerol 3-phosphate + ADP  (cytosol)
   Genes: MDA3823043.1

103. stearoyl-1-acylglycerol-3-phosphate O-acyltransferase, EC 2.3.1.51
   strcoa + 1-octadecanoyl-sn-glycerol 3-phosphate + H+ -> 1,2-dioctadecanoyl-sn-glycerol 3-phosphate + CoA  (cytosol)
   Genes: MDA3823387.1

104. CDP-diacylglycerol synthetase (n-C18:0), EC 2.7.7.41
   CTP + 1,2-dioctadecanoyl-sn-glycerol 3-phosphate -> PPi + H+ + CDP-1,2-dioctadecanoylglycerol  (cytosol)

105. Phosphatidylserine syntase (n-C18:0), EC 2.7.8.8
   CDP-1,2-dioctadecanoylglycerol + L-Serine -> phosphatidylserine dioctadecanoyl + CMP + 2 H+  (cytosol)
   Genes: MDA3822928.1

106. Phosphatidylserine decarboxylase (n-C18:0), EC 4.1.1.65
   2 H+ + phosphatidylserine dioctadecanoyl -> CO2 + phosphatidylethanolamine dioctadecanoyl  (cytosol)

107. cardiolipin hydrolase (periplasm, n-C18:0)
   1,2-dioctadecanoyl-sn-glycerol 3-phosphate + Phosphatidylglycerol dioctadecanoyl -> cardiolipin tetraoctadecanoyl + H2O  (cytosol)

108. cardiolipin synthase (periplasmic, n-C18:0)
   Glycerol + cardiolipin tetraoctadecanoyl -> 2 Phosphatidylglycerol dioctadecanoyl  (cytosol)

109. stearoyl-cardiolipin synthase
   2 Phosphatidylglycerol dioctadecanoyl -> Glycerol + Stearoylcardiolipin (B. subtilis)  (cytosol)

110. diacylglycerol kinase (n-C18:1), EC 2.7.1.107
   1,2-Diacyl-sn-glycerol dioctadec-11-enoyl + ATP <-> 1,2-dioctadec-11-enoyl-sn-glycerol 3-phosphate + ADP  (cytosol)
   Genes: MDA3823043.1

111. diacylglycerol kinase (n-C16:0), EC 2.7.1.107
   1,2-Diacyl-sn-glycerol dihexadecanoyl + ATP -> 1,2-dihexadecanoyl-sn-glycerol 3-phosphate + ADP  (cytosol)
   Genes: MDA3823043.1

112. Undecaprenyl-diphospho-N-acetylmuramoyl-(N-acetylglucosamine)-, EC 6.3.1.2
   Undecaprenyl-diphospho-N-acetylmuramoyl-(N-acetylglucosamine)-L-alanyl-D-glutamyl-L-lysyl-D-alanyl-D-alanine + ATP + NH3 -> Undecaprenyl-diphospho-N-acetylmuramoyl-(N-acetylglucosamine)-L-alanyl-D-glutaminyl-L-lysyl-D-alanyl-D-alanine + ADP + Phosphate + H+  (cytosol)
   Genes: MDA3823740.1

113. 11-methyl-3-hydroxy-dodecanoyl-ACP hydro-lyase, EC 4.2.1.0
   11-methyl-3-hydroxy-dodecanoyl-ACP <-> 11-methyl-trans-dodec-2-enoyl-ACP + H2O  (cytosol)
   Genes: MDA3822730.1 or MDA3821339.1

114. RNA transcription
   -> RNA transcription  (cytosol)
   Genes: (MDA3822930.1 or MDA3821078.1 or MDA3823695.1) and (MDA3823067.1 or MDA3822393.1 or MDA3822385.1) and MDA3821172.1 and (MDA3822930.1 or MDA3821078.1 or MDA3823695.1) and MDA3823317.1 and MDA3822912.1

115. 3-hydroxyacyl-[acyl-carrier-protein] dehydratase (n-C12:1), EC 4.2.1.61
   (R)-3-hydroxy-cis-dodec-5-enoyl-[acyl-carrier protein] <-> trans-3-cis-5-dodecenoyl-[acyl-carrier protein] + H2O  (cytosol)
   Genes: MDA3822730.1 or MDA3821339.1

116. 1-hexadecanoyl-sn-glycerol 3-phosphate O-acyltransferase (n-C16:0), EC 2.3.1.51
   Palmitoyl-ACP + H+ + 1-hexadecanoyl-sn-glycerol 3-phosphate -> ACP + 1,2-dihexadecanoyl-sn-glycerol 3-phosphate  (cytosol)
   Genes: MDA3823387.1

117. [Acyl-carrier-protein] acetyltransferase
   Myristoyl-CoA + ACP -> CoA + Myristoyl-ACP  (cytosol)

118. 1-tetradecanoyl-sn-glycerol 3-phosphate O-acyltransferase (n-C14:0), EC 2.3.1.51
   Myristoyl-ACP + 1-tetradecanoyl-sn-glycerol 3-phosphate + H+ -> ACP + 1,2-ditetradecanoyl-sn-glycerol 3-phosphate  (cytosol)
   Genes: MDA3823387.1

119. [Acyl-carrier-protein] acetyltransferase
   Lauroyl-CoA + ACP -> CoA + Dodecanoyl-ACP  (cytosol)

120. 1-tetradecanoyl-sn-glycerol 3-phosphate O-acyltransferase (n-C12:0), EC 2.3.1.51
   Dodecanoyl-ACP + H+ + 1-dodecanoyl-sn-glycerol 3-phosphate -> 1,2-didodecanoyl-sn-glycerol 3-phosphate + ACP  (cytosol)
   Genes: MDA3823387.1

121. anteisoheptadecanoyl-CDPdiacylglycerol-serine O-phosphatidyltransferase, EC 2.7.8.8
   CDP-1,2-dianteisoheptadecanoylglycerol + L-Serine -> Dianteisoheptadecanoylphosphatidylserine + CMP + 2 H+  (cytosol)
   Genes: MDA3822928.1

122. alpha-N-arabinofuranosidase, EC 3.2.1.55
   Arabinan + 2 H2O -> 3 L-Arabinose  (cytosol)
   Genes: MDA3821611.1

123. Lysophospholipase L1 (2-acylglycerophosphotidate, n-C14:1) (periplasm), EC 3.1.1.5
   1-tetradec-7-enoyl-sn-glycerol 3-phosphate + H2O -> tetradecenoate + 2 H+ + Glycerol-3-phosphate  (cytosol)
   Genes: MDA3824025.1 or MDA3822438.1

124. 14-methyl-3-hydroxy-hexa-decanoyl-ACP hydro-lyase, EC 4.2.1.0
   14-methyl-3-hydroxy-hexa-decanoyl-ACP <-> 14-methyl-trans-hexa-dec-2-enoyl-ACP + H2O  (cytosol)
   Genes: MDA3822730.1 or MDA3821339.1

125. aldehyde dehydrogenase (aminoacetaldehyde, NAD)
   Aminoacetaldehyde + H2O + NAD -> NADH + Glycine + 2 H+  (cytosol)
   Genes: MDA3824290.1

126. aminopeptidase, EC 3.4.13.18
   Ala-Leu + H2O -> L-Alanine + L-Leucine  (cytosol)
   Genes: MDA3822632.1 or MDA3822198.1 or MDA3822746.1 or MDA3822198.1

127. 15-methyl-3-hydroxy-hexa-decanoyl-ACP hydro-lyase, EC 4.2.1.0
   15-methyl-3-hydroxy-hexa-decanoyl-ACP <-> 15-methyl-trans-hexa-dec-2-enoyl-ACP + H2O  (cytosol)
   Genes: MDA3822730.1 or MDA3821339.1

128. FACOAL170(anteiso), EC 6.2.1.3
   fa12 + ATP + CoA -> fa12coa + PPi + AMP  (cytosol)
   Genes: MDA3822228.1 or MDA3822925.1 or MDA3821412.1

129. anteisoheptadecanoyl-1-acylglycerol-3-phosphate O-acyltransferase, EC 2.3.1.51
   1-anteisoheptadecanoyl-sn-glycerol 3-phosphate + fa12coa -> CoA + H+ + 1,2-dianteisoheptadecanoyl-sn-glycerol 3-phosphate  (cytosol)
   Genes: MDA3823387.1

130. Protein biosynthesis
   -> Protein biosynthesis  (cytosol)
   Genes: ((MDA3822519.1 or MDA3821758.1) and MDA3822894.1 and MDA3824032.1 and MDA3822237.1 and MDA3822743.1 and (MDA3821514.1 or MDA3823958.1) and MDA3822700.1 and MDA3824031.1 and (MDA3821861.1 or MDA3822462.1) and MDA3823306.1 and MDA3823906.1 and MDA3824033.1 and (MDA3821676.1 or MDA3824283.1) and MDA3821008.1 and MDA3824034.1 and (MDA3823301.1 or MDA3823300.1) and (MDA3822437.1 or MDA3821149.1) and MDA3824029.1 and MDA3822821.1 and MDA3822631.1 and MDA3822468.1 and MDA3822744.1 and (MDA3823969.1 or MDA3824187.1) and MDA3824128.1 and MDA3822077.1 and MDA3824186.1 and MDA3824030.1 and MDA3822238.1) or MDA3822630.1 or MDA3824008.1

131. polyphosphate kinase, EC 2.7.4.1
   ATP + Phosphate <-> ADP + PPi  (cytosol)
   Genes: MDA3822864.1

132. Phosphatidylserine syntase (n-C12:0), EC 2.7.8.8
   CDP-1,2-didodecanoylglycerol + L-Serine -> phosphatidylserine didodecanoyl + CMP + 2 H+  (cytosol)
   Genes: MDA3822928.1

133. aldehyde dehydrogenase (glyoxylate, NAD)
   Glyoxalate + H2O + NAD <-> Oxalate + NADH + 2 H+  (cytosol)
   Genes: MDA3824290.1

134. 1-tetradec-7-enoyl-sn-glycerol 3-phosphate O-acyltransferase (n-C14:1), EC 2.3.1.51
   Tetradecenoyl-ACP + H+ + 1-tetradec-7-enoyl-sn-glycerol 3-phosphate -> ACP + 1,2-ditetradec-7-enoyl-sn-glycerol 3-phosphate  (cytosol)
   Genes: MDA3823387.1

135. N-Acetyl-D-glucosamine(anhydrous)N-Acetylmuramyl-tripeptide amidase
   N-Acetyl-D-glucosamine(anhydrous)N-Acetylmuramyl-tripeptide + H2O <-> L-alanine-D-glutamate-meso-2,6-diaminoheptanedioate + N-Acetyl-D-glucosamine(anhydrous)N-Acetylmuramic acid  (cytosol)
   Genes: MDA3821584.1

136. anhydrous-N-Acetylmuramyl-tripeptide amidase
   1,6-anhydrous-N-Acetylmuramyl-tripeptide + H2O <-> L-alanine-D-glutamate-meso-2,6-diaminoheptanedioate + 1,6-anhydrous-N-Acetylmuramate  (cytosol)
   Genes: MDA3821584.1

137. 1,6-anhydrous-N-Acetylmuramate kinase
   1,6-anhydrous-N-Acetylmuramate + H2O + ATP -> MurNAc 6-phosphate + ADP  (cytosol)
   Genes: MDA3823008.1

138. anhydrous-N-Acetylmuramyl-tetrapeptide amidase
   1,6-anhydrous-N-Acetylmuramyl-tetrapeptide + H2O <-> L-alanine-D-glutamate-meso-2,6-diaminoheptanedioate-D-alanine + 1,6-anhydrous-N-Acetylmuramate  (cytosol)
   Genes: MDA3821584.1

139. N-Acetyl-D-glucosamine(anhydrous)N-Acetylmuramyl-tetrapeptide amidase
   N-Acetyl-D-glucosamine(anhydrous)N-Acetylmuramyl-tetrapeptide + H2O <-> L-alanine-D-glutamate-meso-2,6-diaminoheptanedioate-D-alanine + N-Acetyl-D-glucosamine(anhydrous)N-Acetylmuramic acid  (cytosol)
   Genes: MDA3821584.1

140. isohexadecanoyl-Diacylglycerol kinase, EC 2.7.1.107
   1,2-Diisohexadecanoyl-sn-glycerol + ATP -> 1,2-diisohexadecanoyl-sn-glycerol 3-phosphate + ADP  (cytosol)
   Genes: MDA3823043.1

141. Lysophospholipase L2 (2-acylglycerophosphoglycerol, n-C14:1), EC 3.1.1.5
   2-Acyl-sn-glycero-3-phosphoglycerol tetradec-7-enoyl + H2O -> H+ + Glycerophosphoglycerol + tetradecenoate  (cytosol)
   Genes: MDA3824025.1 or MDA3822438.1

142. diacylglycerol kinase (n-C18:0), EC 2.7.1.107
   1,2-Diacyl-sn-glycerol dioctadecanoyl + ATP -> ADP + 1,2-dioctadecanoyl-sn-glycerol 3-phosphate  (cytosol)
   Genes: MDA3823043.1

143. ATP:D-fructose 6-phosphotransferase, EC 2.7.1.1, 2.7.1.4
   D-Fructose + ATP -> ADP + H+ + D-fructose-6-phosphate  (cytosol)
   Genes: MDA3822540.1

144. D-mannose-6-phosphate aldose-ketose-isomerase, EC 5.3.1.8
   D-mannose-6-phosphate <-> D-fructose-6-phosphate  (cytosol)
   Genes: MDA3824005.1

145. 1-octadec-7-enoyl-sn-glycerol 3-phosphate O-acyltransferase (n-C18:1), EC 2.3.1.51
   Octadecenoyl-ACP + H+ + 1-octadec-11-enoyl-sn-glycerol 3-phosphate -> ACP + 1,2-dioctadec-11-enoyl-sn-glycerol 3-phosphate  (cytosol)
   Genes: MDA3823387.1

146. isoheptadecanoyl-Diacylglycerol kinase, EC 2.7.1.107
   1,2-Diisoheptadecanoyl-sn-glycerol + ATP <-> ADP + 1,2-diisoheptadecanoyl-sn-glycerol 3-phosphate  (cytosol)
   Genes: MDA3823043.1

147. 3-hydroxyacyl-[acyl-carrier-protein] dehydratase (n-C18:0), EC 4.2.1.61
   R-3-Hydroxyoctadecanoyl-acyl-carrierprotein- <-> trans-octadec-2-enoyl-[acyl-carrier protein] + H2O  (cytosol)
   Genes: MDA3822730.1 or MDA3821339.1

148. 10-methyl-3-hydroxy-dodecanoyl-ACP hydro-lyase, EC 4.2.1.0
   10-methyl-3-hydroxy-dodecanoyl-ACP <-> 10-methyl-trans-dodec-2-enoyl-ACP + H2O  (cytosol)
   Genes: MDA3822730.1 or MDA3821339.1

149. 3-Oxooctodecanoyl-ACP:malonyl-[acyl-carrier-protein] C-acyltransferase (decarboxylating), EC 2.3.1.0
   hexadecanoyl-acp + Malonyl-acyl-carrierprotein- -> 3-Oxooctodecanoyl-ACP + CO2 + ACP  (cytosol)
   Genes: MDA3823424.1

150. L-Lactate dehydrogenase (menaquinone), EC 1.1.2.3
   L-Lactate + Menaquinone 8 -> Pyruvate + Menaquinol 8  (cytosol)
   Genes: MDA3822719.1

151. trehalose 6-phosphate:phosphate b-D-glucosyltransferase, EC 2.4.1.216
   Phosphate + Trehalose 6-phosphate <-> D-glucose-6-phosphate + beta-D-Glucose 1-phosphate  (cytosol)
   Genes: MDA3821785.1

152. Lysophospholipase L2 (2-acylglycerophosphoethanolamine, n-C14:1), EC 3.1.1.5
   2-Acyl-sn-glycero-3-phosphoethanolamine tetradec-7-enoyl + H2O -> H+ + Glycerophosphoethanolamine + tetradecenoate  (cytosol)
   Genes: MDA3824025.1 or MDA3822438.1

153. FACOAL140(ISO), EC 6.2.1.3
   fa1 + ATP + CoA -> PPi + AMP + fa1coa  (cytosol)
   Genes: MDA3822228.1 or MDA3822925.1 or MDA3821412.1

154. isotetradecanoyl-1-acylglycerol-3-phosphate O-acyltransferase, EC 2.3.1.51
   fa1coa + 1-isotetradecanoyl-sn-glycerol 3-phosphate -> 1,2-diisotetradecanoyl-sn-glycerol 3-phosphate + CoA + H+  (cytosol)
   Genes: MDA3823387.1

155. isotetradecanoyl-Diacylglycerol kinase, EC 2.7.1.107
   1,2-Diisotetradecanoyl-sn-glycerol + ATP <-> ADP + 1,2-diisotetradecanoyl-sn-glycerol 3-phosphate  (cytosol)
   Genes: MDA3823043.1

156. isopentadecanoyl-CDPdiacylglycerol-serine O-phosphatidyltransferase, EC 2.7.8.8
   CDP-1,2-diisopentadecanoylglycerol + L-Serine -> Diisopentadecanoylphosphatidylserine + CMP + 2 H+  (cytosol)
   Genes: MDA3822928.1

157. 1-octadecanoyl-sn-glycerol 3-phosphate O-acyltransferase (n-C18:0), EC 2.3.1.51
   Octadecanoyl-ACP + 2 H+ + 1-octadecanoyl-sn-glycerol 3-phosphate -> ACP + 1,2-dioctadecanoyl-sn-glycerol 3-phosphate  (cytosol)
   Genes: MDA3823387.1

158. 1-hexadec-7-enoyl-sn-glycerol 3-phosphate O-acyltransferase (n-C16:1), EC 2.3.1.51
   Hexadecenoyl-ACP + 1-hexadec-9-enoyl-sn-glycerol 3-phosphate + H+ -> 1,2-dihexadec-9-enoyl-sn-glycerol 3-phosphate + ACP  (cytosol)
   Genes: MDA3823387.1

159. trans-Octodec-2-enoyl-ACP hydro-lyase, EC 4.2.1.0
   3-Hydroxyoctodecanoyl-ACP <-> trans-Octodec-2-enoyl-ACP + H2O  (cytosol)
   Genes: MDA3822730.1 or MDA3821339.1

160. isoheptadecanoyl-CDPdiacylglycerol-serine O-phosphatidyltransferase, EC 2.7.8.8
   CDP-1,2-diisoheptadecanoylglycerol + L-Serine -> Diisoheptadecanoylphosphatidylserine + CMP + 2 H+  (cytosol)
   Genes: MDA3822928.1

161. Phosphatidylserine syntase (n-C18:1), EC 2.7.8.8
   CDP-1,2-dioctadec-11-enoylglycerol + L-Serine -> phosphatidylserine dioctadec-11-enoyl + CMP + 2 H+  (cytosol)
   Genes: MDA3822928.1

162. 4a-hydroxytetrahydrobiopterin hydro-lyase, EC 4.2.1.96
   4a-Hydroxytetrahydrobiopterin <-> H2O + Dihydrobiopterin  (cytosol)
   Genes: MDA3821755.1

163. FACOAL170(ISO), EC 6.2.1.3
   fa11 + ATP + CoA -> PPi + AMP + fa11coa  (cytosol)
   Genes: MDA3822228.1 or MDA3822925.1 or MDA3821412.1

164. isoheptadecanoyl-1-acylglycerol-3-phosphate O-acyltransferase, EC 2.3.1.51
   fa11coa + 1-isoheptadecanoyl-sn-glycerol 3-phosphate -> 1,2-diisoheptadecanoyl-sn-glycerol 3-phosphate + CoA + H+  (cytosol)
   Genes: MDA3823387.1

165. Lysophospholipase L1 (2-acylglycerophosphoethanolamine, n-C18:0) (periplasm), EC 3.1.1.5
   H2O + H+ + L-2-Lysophosphatidylethanolamine -> Glycerophosphoethanolamine + ocdca  (cytosol)
   Genes: MDA3824025.1 or MDA3822438.1

166. 4-methyl-3-hydroxy-hexanoyl-ACP hydro-lyase, EC 4.2.1.0
   4-methyl-3-hydroxy-hexanoyl-ACP <-> 4-methyl-trans-hex-2-enoyl-ACP + H2O  (cytosol)
   Genes: MDA3822730.1 or MDA3821339.1

167. FACOAL150(ISO), EC 6.2.1.3
   fa3 + ATP + CoA -> PPi + AMP + fa3coa  (cytosol)
   Genes: MDA3822228.1 or MDA3822925.1 or MDA3821412.1

168. isopentadecanoyl-1-acylglycerol-3-phosphate O-acyltransferase, EC 2.3.1.51
   fa3coa + 1-isopentadecanoyl-sn-glycerol 3-phosphate -> CoA + H+ + 1,2-diisopentadecanoyl-sn-glycerol 3-phosphate  (cytosol)
   Genes: MDA3823387.1

169. Dihydrolipoamide:NAD+ oxidoreductase, EC 1.8.1.4
   NAD + Dihydrolipoamide <-> NADH + H+ + Lipoamide  (cytosol)
   Genes: MDA3822126.1

170. Lysophospholipase L2 (2-acylglycerophosphotidate, n-C14:1), EC 3.1.1.5
   2-tetradec-7-enoyl-sn-glycerol 3-phosphate + H2O -> 2 H+ + Glycerol-3-phosphate + tetradecenoate  (cytosol)
   Genes: MDA3824025.1 or MDA3822438.1

171. myristoyl-1-acylglycerol-3-phosphate O-acyltransferase, EC 2.3.1.51
   H+ + Myristoyl-CoA + 1-tetradecanoyl-sn-glycerol 3-phosphate -> CoA + 1,2-ditetradecanoyl-sn-glycerol 3-phosphate  (cytosol)
   Genes: MDA3823387.1

172. diacylglycerol kinase (n-C12:0), EC 2.7.1.107
   1,2-Diacyl-sn-glycerol didodecanoyl + ATP -> ADP + 1,2-didodecanoyl-sn-glycerol 3-phosphate  (cytosol)
   Genes: MDA3823043.1

173. Undecaprenyl-diphospho-N-acetylmuramoyl-(N-acetylglucosamine)-, EC 6.3.1.2
   Undecaprenyl-diphospho-N-acetylmuramoyl--N-acetylglucosamine-L-ala-D-glu-meso-2-6-diaminopimeloyl-D-ala-D-ala + ATP + NH3 -> Undecaprenyl-diphospho-N-acetylmuramoyl-(N-acetylglucosamine)-L-alanyl-D-glutaminyl-meso-2,6-diaminopimeloyl-D-alanyl-D-alanine + ADP + Phosphate + H+  (cytosol)
   Genes: MDA3823740.1

174. 3-hydroxyacyl-[acyl-carrier-protein] dehydratase (n-C14:1), EC 4.2.1.61
   (R)-3-hydroxy-cis-myristol-7-eoyl-[acyl-carrier protein] <-> trans-3-cis-7-myristoleoyl-[acyl-carrier protein] + H2O  (cytosol)
   Genes: MDA3822730.1 or MDA3821339.1

175. Phosphatidylserine syntase (n-C14:1), EC 2.7.8.8
   CDP-1,2-ditetradec-7-enoylglycerol + L-Serine -> phosphatidylserine ditetradec-7-enoyl + CMP + 2 H+  (cytosol)
   Genes: MDA3822928.1

176. protein-dithiol:NADP+ oxidoreductase, EC 1.8.1.8
   Protein dithiol + NADP <-> Protein disulfide + NADPH + H+  (cytosol)
   Genes: MDA3821646.1

177. 4-amino-2-methyl-5-phosphomethylpyrimidine synthetase
   H2O + NAD + AIR <-> 4-Amino-5-phosphomethyl-2-methylpyrimidine + NADH + 2 Formate + 4 H+  (cytosol)
   Genes: MDA3823992.1

178. polyphosphate kinase, EC 2.7.4.1
   ATP + PPi + H+ <-> ADP + Triphosphate  (cytosol)
   Genes: MDA3822864.1

179. adenylate kinase (Inorganic triphosphate)
   AMP + Triphosphate <-> ADP + PPi  (cytosol)
   Genes: MDA3822785.1

180. rxn42230_c0, EC 2.5.1.17
   Reduced-Flavoproteins + 2 Cbi(II) + 2 ATP <-> Oxidized-Flavoproteins + 3 H+ + 2 Triphosphate + 2 Adenosyl cobinamide  (cytosol)
   Genes: MDA3821715.1

181. Phosphatidylserine syntase (n-C16:0), EC 2.7.8.8
   CDP-1,2-dihexadecanoylglycerol + L-Serine -> phosphatidylserine dihexadecanoyl + CMP + 2 H+  (cytosol)
   Genes: MDA3822928.1

182. palmitoyl-1-acylglycerol-3-phosphate O-acyltransferase, EC 2.3.1.51
   Palmitoyl-CoA + 1-hexadecanoyl-sn-glycerol 3-phosphate -> CoA + 1,2-dihexadecanoyl-sn-glycerol 3-phosphate  (cytosol)
   Genes: MDA3823387.1

183. Nucleoside triphosphate pyrophosphorylase (dttp), EC 3.6.1.-
   H2O + TTP -> PPi + 2 H+ + dTMP  (cytosol)
   Genes: MDA3821588.1

184. diacylglycerol kinase (n-C14:0), EC 2.7.1.107
   1,2-Diacyl-sn-glycerol ditetradecanoyl + ATP -> ADP + 1,2-ditetradecanoyl-sn-glycerol 3-phosphate  (cytosol)
   Genes: MDA3823043.1

185. (S)-2-Aceto-2-hydroxybutanoate pyruvate-lyase (carboxylating), EC 2.2.1.6
   2-Oxobutyrate + 2-Hydroxyethyl-ThPP <-> TPP + 2-Aceto-2-hydroxybutanoate  (cytosol)
   Genes: MDA3824012.1 and (MDA3821356.1 or MDA3821849.1 or MDA3824011.1)

186. 4-(phosphonooxy)threonine:NAD oxidoreductase, EC 1.1.1.262
   NAD + 4-(Phosphonooxy)-threonine -> 3-Amino-2-oxopropyl phosphate + NADH + CO2  (cytosol)
   Genes: MDA3822424.1

187. diacylglycerol kinase (n-C16:1), EC 2.7.1.107
   1,2-Diacyl-sn-glycerol dihexadec-9-enoyl + ATP -> ADP + 1,2-dihexadec-9-enoyl-sn-glycerol 3-phosphate  (cytosol)
   Genes: MDA3823043.1

188. rxn04132
   5-Hydroxyisourate + H2O -> CO2 + H+ + (R)-Allantoin  (cytosol)

189. rxn04133
   H2O + 5-Hydroxyisourate -> Allantoin + CO2 + H+  (cytosol)

190. RXN-13329
   NH3 + Glyoxalate -> H2O + Iminoglycine  (cytosol)

191. rxn12008, EC 2.5.1.-
   all-trans-Heptaprenyl diphosphate + Isopentenyldiphosphate -> PPi + H+ + Farnesylfarnesylgeraniol  (cytosol)

192. LPS heptose kinase I (LPS core synthesis)
   ATP + heptosyl-heptosyl-kdo2-lipidA -> phospho-heptosyl-heptosyl-kdo2-lipidA + ADP + 4 H+  (cytosol)

193. heptosyltransferase III (LPS core synthesis)
   ADP-L-glycero-D-manno-heptose + phospho-heptosyl-heptosyl-kdo2-lipidA -> ADP + heptosyl-phospho-heptosyl-heptosyl-kdo2-lipidA  (cytosol)

194. LPS heptose kinase II (LPS core synthesis)
   heptosyl-phospho-heptosyl-heptosyl-kdo2-lipidA + ATP -> phospho-heptosyl-phospho-heptosyl-heptosyl-kdo2-lipidA + ADP + H+  (cytosol)

195. 3-deoxy-D-manno-octulosonic acid transferase III (LPS core biosynthesis)
   CMP-KDO + phospho-heptosyl-phospho-heptosyl-heptosyl-kdo2-lipidA -> CMP + H+ + kdo-phospho-heptosyl-phospho-heptosyl-heptosyl-kdo2-lipidA  (cytosol)

196. rhamnosyltransferase I (LPS core biosynthesis)
   dTDP-rhamnose + kdo-phospho-heptosyl-phospho-heptosyl-heptosyl-kdo2-lipidA + 4 H+ -> inner core oligosaccharide lipid A + dTDP  (cytosol)

197. glucosyltransferase I (LPS core synthesis)
   UDP-glucose + inner core oligosaccharide lipid A -> UDP + 4 H+ + glucosyl-inner core oligosaccharide lipid A  (cytosol)

198. galactosyltransferase I (LPS core synthesis)
   glucosyl-inner core oligosaccharide lipid A + UDP-glucose -> galactosyl-glucosyl-inner core oligosaccharide lipid A + UDP  (cytosol)

199. glucosyltransferase II (LPS core synthesis)
   UDP-glucose + galactosyl-glucosyl-inner core oligosaccharide lipid A -> UDP + glucosyl-galactosyl-glucosyl-inner core oligosaccharide lipid A  (cytosol)

200. glucosyltransferase III (LPS core synthesis)
   glucosyl-galactosyl-glucosyl-inner core oligosaccharide lipid A + UDP-glucose -> UDP + glucosyl-glucosyl-galactosyl-glucosyl-inner core oligosaccharide lipid A  (cytosol)

201. heptosyltransferase IV (LPS core synthesis)
   glucosyl-glucosyl-galactosyl-glucosyl-inner core oligosaccharide lipid A + ADP-L-glycero-D-manno-heptose -> ADP + core oligosaccharide lipid A  (cytosol)

202. Biotin synthase
   Dethiobiotin + H2O + ATP + 2 NAD + H2S -> 2 NADH + PPi + AMP + 3 H+ + BIOT  (cytosol)

203. Adenosine 3',5'-bisphosphate 3'-phosphohydrolase, EC 3.1.3.7
   H2O + Adenosine 3-5-bisphosphate -> Phosphate + AMP  (cytosol)

204. riboflavin synthase alpha chain
   5-Amino-6--5-phosphoribitylaminouracil + 4--1-D-Ribitylamino-5-aminouracil -> Phosphate + 2 6-7-Dimethyl-8--1-D-ribityllumazine  (cytosol)

205. uridine phosphorylase
   Phosphate + Deoxyuridine -> Uracil + Ribose 1-phosphate  (cytosol)

206. biotin-carboxyl-carrier-protein:carbon-dioxide ligase (ADP-forming), EC 6.3.4.14
   H2CO3 + Holo-[carboxylase] + ATP -> Carboxybiotin-carboxyl-carrier protein + ADP + Phosphate + H+  (cytosol)
   Genes: MDA3823439.1

207. Acetyl-CoA:carbon-dioxide ligase (ADP-forming), EC 6.4.1.2
   Acetyl-CoA + Carboxybiotin-carboxyl-carrier protein -> Malonyl-CoA + Holo-[carboxylase]  (cytosol)
   Genes: (MDA3823438.1 or MDA3823136.1) and (MDA3823438.1 or MDA3823136.1)

208. quinone reductase, EC 1.6.5.2, 1.6.5.3
   2-Demethylmenaquinone 8 + NADH + H+ -> NAD + 2-Demethylmenaquinol 8  (cytosol)
   Genes: MDA3823234.1

209. fumarate reductase, EC 1.3.99.1
   Fumarate + 2-Demethylmenaquinol 8 -> Succinate + 2-Demethylmenaquinone 8  (cytosol)